AGORA2 Lachnoclostridium nov ERR1022392: Heme synthesis
Organism: Lachnoclostridium nov ERR1022392
4 reactions and 4 genes.
Reactions are grouped by the subsystem they have in other AGORA2 strains.

reaction | equation | compartment | EC | gene rule | PMID
Coproporphyrinogen Oxidase (O2 Required) | Coproporphyrinogen III + 2 H+ + O2 -> 2 CO2 + 2 H2O + Protoporphyrinogen IX | cytoplasm | 1.3.3.3 | ERR1022392.contigs.RAST.CDS.1314 | -
glutamate-1-semialdehyde aminotransferase | L-Glutamate 1-semialdehyde <-> 5-Amino-4-oxopentanoate | cytoplasm | 5.4.3.8 | ERR1022392.contigs.RAST.CDS.2716 | -
Hydroxymethylbilane Synthase | H2O + 4 Porphobilinogen -> Hydroxymethylbilane + 4 Ammonium | cytoplasm | 2.5.1.61, 4.3.1.8 | ERR1022392.contigs.RAST.CDS.488 | -
Uroporphyrinogen-Iii Synthase | Hydroxymethylbilane -> H2O + Uroporphyrinogen III | cytoplasm | 4.2.1.75 | ERR1022392.contigs.RAST.CDS.487 | -

Genes: ERR1022392.contigs.RAST.CDS.1314, ERR1022392.contigs.RAST.CDS.2716, ERR1022392.contigs.RAST.CDS.488, ERR1022392.contigs.RAST.CDS.487